One subsystem of biomass (sysbiolux/ISB705MetabolicNetworkModeling), a genome-scale metabolic model of Homo sapiens: 9 reactions and 16 genes.

1. "Dihydropyrimidinase (5, 6-Dihydrouracil)", EC 3.5.2.2
   Water + Dihydrouracil -> Hydrogen Ion + Ureidopropionic acid  (cytosol)
   Genes: DPYS or DPYSL3 or DPYSL2
   KEGG R02269; MetaNetX MNXR97432

2. B-Ureidopropionase, EC 3.5.1.6
   2 Hydrogen Ion + Water + Ureidopropionic acid -> Carbon dioxide + Ammonia + beta-Alanine  (cytosol)
   Genes: UPB1
   KEGG R00905; MetaNetX MNXR96347

3. Dihydrouracil Dehydrogenase (NADP), EC 1.3.1.2
   NADP + Dihydrouracil <-> Hydrogen Ion + NADPH + Uracil  (cytosol)
   Genes: DPYD
   KEGG R00978; MetaNetX MNXR97814

4. Cytosine Deaminase, EC 3.5.4.1
   Hydrogen Ion + Water + Cytosine -> Ammonia + Uracil  (cytosol)
   KEGG R00974; MetaNetX MNXR96927

5. Pyrimidine-Nucleoside Phosphorylase (Uracil), EC 2.4.2.2, 2.4.2.3
   Phosphate + Uridine <-> Uracil + Ribose 1-phosphate  (cytosol)
   Genes: UPP1 or UPP2 or UPP1
   KEGG R01876; MetaNetX MNXR103377

6. DCMP Deaminase, EC 3.5.4.12
   Hydrogen Ion + Water + dCMP <-> Ammonia + dUMP  (cytosol)
   Genes: DCTD
   KEGG R01663; MetaNetX MNXR97185

7. Thymidine Phosphorylase, EC 2.4.2.2, 2.4.2.4
   Phosphate + Thymidine <-> Thymine + Deoxyribose 1-phosphate  (cytosol)
   Genes: TYMP
   KEGG R01570; MetaNetX MNXR104887

8. ATP:Deoxycitidine 5-Phosphotransferase, EC 2.7.1.74
   Adenosine triphosphate + Deoxycytidine -> Hydrogen Ion + ADP + dCMP  (cytosol)
   Genes: DCK
   MetaNetX MNXR1459

9. 5'-Nucleotidase (dCMP), EC 3.1.3.5, 3.1.3.89
   Water + dCMP -> Phosphate + Deoxycytidine  (cytosol)
   Genes: NT5C1B or NT5C or NT5C1B or GUCA1A or NT5C1A or NT5C3A or NT5E
   KEGG R01664; MetaNetX MNXR102033

Subsystem: Pyrimidine catabolism